# Sphingolipid metabolism - Synechococcus elongatus UTEX 2973
KEGG pathway syu00600
Organism: Synechococcus elongatus UTEX 2973 (Prokaryotes > Bacteria > Cyanobacteriota > Synechococcus)
Genes are placed on KEGG's reference pathway by orthology. The organism may not use every step.
Class: Metabolism > Lipid metabolism

Reactions:
* Glucosylceramide => N-Acylsphingosine. Glucosylceramide + H2O <=> D-Glucose + N-Acylsphingosine (R01498, EC 3.2.1.45). Catalysed by non-lysosomal glucosylceramidase: M744_12475.
* D-Glucosylsphingosine => Sphingosine. D-Glucosylsphingosine + H2O <=> D-Glucose + Sphingosine (R13178, EC 3.2.1.45). Catalysed by non-lysosomal glucosylceramidase: M744_12475.
